Pathway: Carotenoid biosynthesis - Arthrobacter sp. Rue61a
KEGG pathway arr00906
Organism: Arthrobacter sp. Rue61a (Prokaryotes > Bacteria > Actinomycetota > Arthrobacter)
Genes are placed on KEGG's reference pathway by orthology. The organism may not use every step.
Class: Metabolism > Metabolism of terpenoids and polyketides

[Reactions]
Geranylgeranyl diphosphate => Prephytoene diphosphate. 2 Geranylgeranyl diphosphate <=> Diphosphate + Prephytoene diphosphate (R02065, EC 2.5.1.32). Catalysed by 15-cis-phytoene synthase: crtB (ARUE_c03170).
Prephytoene diphosphate => 15-cis-Phytoene. Prephytoene diphosphate <=> Diphosphate + 15-cis-Phytoene (R04218, EC 2.5.1.32). Catalysed by 15-cis-phytoene synthase: crtB.
Prephytoene diphosphate => 15-cis-Phytoene. Prephytoene diphosphate <=> all-trans-Phytoene + Diphosphate (R07270, EC 2.5.1.32). Catalysed by 15-cis-phytoene synthase: crtB.
